A KEGG organism pathway
Organism: Staphylococcus pseudintermedius ED99 (Prokaryotes > Bacteria > Bacilli > Staphylococcus)
Projected from a reference pathway through KEGG orthologs, so not all of it need apply to this organism.

## Reaction sequence 1
(1) Chorismate <=> Isochorismate (R01717, EC 5.4.4.2). Catalysed by menaquinone-specific isochorismate synthase: menF (SPSE_1769).
(2) Isochorismate => 2-Succinyl-5-enolpyruvyl-6-hydroxy-3-cyclohexene-1-carboxylate. Isochorismate + 2-Oxoglutarate <=> 2-Succinyl-5-enolpyruvyl-6-hydroxy-3-cyclohexene-1-carboxylate + CO2 (R08165, EC 2.2.1.9). Catalysed by 2-succinyl-5-enolpyruvyl-6-hydroxy-3-cyclohexene-1-carboxylate synthase: menD (SPSE_1768).
(3) 2-Succinyl-5-enolpyruvyl-6-hydroxy-3-cyclohexene-1-carboxylate => (1R,6R)-6-Hydroxy-2-succinylcyclohexa-2,4-diene-1-carboxylate. 2-Succinyl-5-enolpyruvyl-6-hydroxy-3-cyclohexene-1-carboxylate <=> (1R,6R)-6-Hydroxy-2-succinylcyclohexa-2,4-diene-1-carboxylate + Pyruvate (R08166, EC 4.2.99.20). Catalysed by 2-succinyl-6-hydroxy-2,4-cyclohexadiene-1-carboxylate synthase: SPSE_1767.
(4) (1R,6R)-6-Hydroxy-2-succinylcyclohexa-2,4-diene-1-carboxylate => 2-Succinylbenzoate. 2-Succinylbenzoate + H2O <=> (1R,6R)-6-Hydroxy-2-succinylcyclohexa-2,4-diene-1-carboxylate (R04031, EC 4.2.1.113). Catalysed by o-succinylbenzoate synthase: menC (SPSE_1002).
(5) 2-Succinylbenzoate => 2-Succinylbenzoyl-CoA. ATP + 2-Succinylbenzoate + CoA <=> AMP + Diphosphate + 2-Succinylbenzoyl-CoA (R04030, EC 6.2.1.26). Catalysed by o-succinylbenzoate---CoA ligase: menE (SPSE_1001).
(6) 2-Succinylbenzoyl-CoA <=> 1,4-Dihydroxy-2-naphthoyl-CoA. 2-Succinylbenzoyl-CoA <=> 1,4-Dihydroxy-2-naphthoyl-CoA + H2O (R07263, EC 4.1.3.36). Catalysed by naphthoate synthase: menB (SPSE_1766).
(7) 1,4-Dihydroxy-2-naphthoyl-CoA => 1,4-Dihydroxy-2-naphthoate. 1,4-Dihydroxy-2-naphthoyl-CoA + H2O <=> 1,4-Dihydroxy-2-naphthoate + CoA (R07262, EC 3.1.2.28). Catalysed by 1,4-dihydroxy-2-naphthoyl-CoA hydrolase: SPSE_1895.
(8) 1,4-Dihydroxy-2-naphthoate + all-trans-Polyprenyl diphosphate => Demethylmenaquinol. all-trans-Polyprenyl diphosphate + 1,4-Dihydroxy-2-naphthoate <=> Demethylmenaquinol + Diphosphate + CO2 (R10757, EC 2.5.1.74). Catalysed by 1,4-dihydroxy-2-naphthoate polyprenyltransferase: menA (SPSE_1770).
(9) Demethylmenaquinol => Menaquinol. Demethylmenaquinol + S-Adenosyl-L-methionine <=> Menaquinol + S-Adenosyl-L-homocysteine (R09736, EC 2.1.1.163). Catalysed by demethylmenaquinone methyltransferase / 2-methoxy-6-polyprenyl-1,4-benzoquinol methylase: ubiE (SPSE_1324).

## Further reactions
2-Methoxy-6-all-trans-polyprenyl-1,4-benzoquinol => 5-Methoxy-2-methyl-3-(all-trans-polyprenyl)benzene-1,4-diol. S-Adenosyl-L-methionine + 2-Methoxy-6-all-trans-polyprenyl-1,4-benzoquinol <=> S-Adenosyl-L-homocysteine + 5-Methoxy-2-methyl-3-(all-trans-polyprenyl)benzene-1,4-diol (R09737, EC 2.1.1.201). Catalysed by demethylmenaquinone methyltransferase / 2-methoxy-6-polyprenyl-1,4-benzoquinol methylase: ubiE.
2-Polyprenyl-6-methoxy-1,4-benzoquinone + S-Adenosyl-L-methionine <=> 2-Polyprenyl-3-methyl-6-methoxy-1,4-benzoquinone + S-Adenosyl-L-homocysteine (R08774). Catalysed by demethylmenaquinone methyltransferase / 2-methoxy-6-polyprenyl-1,4-benzoquinol methylase: ubiE.

The pathway described above: Ubiquinone and other terpenoid-quinone biosynthesis - Staphylococcus pseudintermedius ED99
KEGG pathway sdt00130
Class: Metabolism > Metabolism of cofactors and vitamins

Ubiquinone (UQ), also called coenzyme Q, and plastoquinone (PQ) are electron carriers in oxidative phosphorylation and photosynthesis, respectively. The quinoid nucleus of ubiquinone is derived from the shikimate pathway; 4-hydroxybenzoate is directly formed from chorismate in bacteria, while it can be formed from either chorismate or tyrosine in yeast. The following biosynthesis of terpenoid moiety involves reactions of prenylation, decarboxylation, and three hydroxylations alternating with three methylations. The order of these reactions are somewhat different between bacteria and yeast. Phylloquinone (vitamin K1), menaquinone (vitamin K2), and tocopherol (vitamin E) are fat-soluble vitamins. Phylloquinone is a compound present in all photosynthetic plants serving as a cofactor for photosystem I-mediated electron transport. Menaquinone is an obligatory component of the electron-transfer pathway in bacteria.

## Modules complete in this genome
Menaquinone biosynthesis, chorismate (+ polyprenyl-PP) => menaquinol (M00116)
